Ribosome - Chlamydia psittaci CP3
KEGG pathway cpsc03010
Organism: Chlamydia psittaci CP3 (Prokaryotes > Bacteria > Chlamydiota > Chlamydia)
Derived from the reference map by orthology, which does not show that the pathway is active here.
Class: Genetic Information Processing > Translation

Genes:
* B711_1008: 16S ribosomal RNA [K01977]
* B711_1007: 23S ribosomal RNA [K01980]
* B711_1006: 5S ribosomal RNA [K01985]
* rpsA (B711_0542): ribosomal protein S1 [K02945]
* rpsB (B711_0060): ribosomal protein S2 [K02967]
* rpsC (B711_0119): ribosomal protein S3 [K02982]
* rpsD (B711_0015): ribosomal protein S4 [K02986]
* rpsE (B711_0129): ribosomal protein S5 [K02988]
* rpsF (B711_0935): ribosomal protein S6 [K02990]
* rpsG (B711_0224): ribosomal protein S7 [K02992]
* B711_0126: ribosomal S8 family protein [K02994]
* rpsI (B711_0616): 30S ribosomal protein S9 [K02996]
* rpsJ (B711_0226): ribosomal protein S10 [K02946]
* B711_0133: ribosomal S11 family protein [K02948]
* rpsL (B711_0223): ribosomal protein S12 [K02950]
* B711_0132: ribosomal S13/S18 family protein [K02952]
* rpsN2 (B711_0951): alternate 30S ribosomal protein S14 [K02954]
* rpsO (B711_0873): ribosomal protein S15 [K02956]
* rpsP (B711_0759): 30S ribosomal protein S16 [K02959]
* rpsQ (B711_0122): 30S ribosomal protein S17 [K02961]
* rpsR (B711_0934): ribosomal protein S18 [K02963]
* rpsS (B711_0117): ribosomal protein S19 [K02965]
* rpsT (B711_1148): 30S ribosomal protein S20 [K02968]
* rpsU (B711_0379): ribosomal protein S21 [K02970]
* rplA (B711_0800): ribosomal protein L1 [K02863]
* rplB (B711_0116): ribosomal protein L2 [K02886]
* B711_0113: ribosomal L3 family protein [K02906]
* B711_0114: ribosomal L4/L1 family protein [K02926]
* rplE (B711_0125): 50S ribosomal protein L5 [K02931]
* B711_0127: ribosomal L6 family protein [K02933]
* rplI (B711_0933): ribosomal protein L9 [K02939]
* B711_0799: ribosomal L10 family protein [K02864]
* rplK (B711_0801): ribosomal protein L11 [K02867]
* rplL (B711_0798): ribosomal protein L7/L12 [K02935]
* rplM (B711_0615): ribosomal protein L13 [K02871]
* rplN (B711_0123): ribosomal protein L14 [K02874]
* rplO (B711_0130): ribosomal protein L15 [K02876]
* rplP (B711_0120): ribosomal protein L16 [K02878]
* rplQ (B711_0135): ribosomal protein L17 [K02879]
* rplR (B711_0128): ribosomal protein L18 [K02881]
* rplS (B711_0757): ribosomal protein L19 [K02884]
* rplT (B711_0882): ribosomal protein L20 [K02887]
* rplU (B711_0231): ribosomal protein L21 [K02888]
* rplV (B711_0118): 50S ribosomal subunit protein L22 [K02890]
* B711_0115: ribosomal L23 family protein [K02892]
* rplX (B711_0124): ribosomal protein L24 [K02895]
* B711_0937: ribosomal protein L25, Ctc-form [K02897]
* rpmA (B711_0232): ribosomal protein L27 [K02899]
* rpmB (B711_0530): ribosomal protein L28 [K02902]
* rpmC (B711_0121): ribosomal protein L29 [K02904]
* rpmE (B711_0763): ribosomal protein L31 [K02909]
* rpmF (B711_0925): ribosomal protein L32 [K02911]
* rpmG (B711_0611): ribosomal protein L33 [K02913]
* rpmI (B711_0883): ribosomal protein L35 [K02916]
* rpmJ (B711_0952): ribosomal protein L36 [K02919]
